AGORA2 Aeromonas dhakensis 173: Sphingolipid metabolism
Organism: Aeromonas dhakensis 173
6 reactions and 5 genes.

1. N-Acetyl-D-galactosaminyl-(N-acetylneuraminyl)-D-galactosyl-D-glucosylceramide Hydrolase (AGAGGCERH)
   N-Acetyl-D-galactosaminyl-1,4-beta-N-acetylneuraminyl-2,3-alpha-D- galactosyl-1,4-beta-D-glucosylceramide + H2O ⇌ N-acetylneuraminate + GA2  (cytosol)
   Genes: F879_RS0103920 or F879_RS0110980

2. (N-Acetylneuraminyl)-D-galactosyl-D-glucosylceramide hydrolase (DGALGCH)
   beta-D-Galactosyl-1,4-beta-D-glucosylceramide + N-acetylneuraminate ⇌ alpha-N-acetylneuraminosyl-(2->3)-beta-D-galactosyl-(1->4)-beta-D-glucosylceramide(1-) + H2O  (cytosol)
   Genes: F879_RS0110980 or F879_RS0103920

3. beta-D-Galactosyl-1,4-beta-D-glucosylceramide galactohydrolase (BGBGCGH)
   beta-D-Galactosyl-1,4-beta-D-glucosylceramide + H2O ⇌ D-Galactose + D-glucosyl-N-acylsphingosine  (cytosol)
   Genes: F879_RS0109835

4. beta-D-Galactosyl-1,4-beta-D-glucosylceramide galactohydrolase (BGSLGCGH)
   beta-D-Galactosyl-1,4-beta-D-glucosylceramide + H2O ⇌ beta D-Galactose + D-glucosyl-N-acylsphingosine  (cytosol)
   Genes: F879_RS0109835

5. Sphingomyelin Phosphodiesterase (HMR_0795), EC 3.1.4.12
   H2O + sphingomyelin betaine → choline phosphate(1-) + N-acylsphingosine + H+  (cytosol)
   Genes: F879_RS0116720 or WP_042051486.1

6. Sialidase, Cytosol (Neu2) (NEU21)
   N-acetylneuraminosyl-D-galactosyl-N-acetyl-D-galactosaminyl-(N-acetylneuraminosyl)-D-galactosyl-D-glucosylceramide dianion + H2O → N-acetylneuraminate + ganglioside GM1  (cytosol)
   Genes: F879_RS0110980 or F879_RS0103920